Dioxin degradation - Burkholderia cenocepacia DWS 37E-2
KEGG pathway bcew00621
Organism: Burkholderia cenocepacia DWS 37E-2 (Prokaryotes > Bacteria > Betaproteobacteria > Burkholderia)
Genes are placed on KEGG's reference pathway by orthology. The organism may not use every step.
Only part of this genome's gene assignments is listed here.
Class: Metabolism > Xenobiotics biodegradation and metabolism

Reactions:
2-Hydroxy-2,4-pentadienoate => 4-Hydroxy-2-oxopentanoate. 2-Hydroxy-2,4-pentadienoate + H2O <=> 4-Hydroxy-2-oxopentanoate (R02601, EC 4.2.1.80). Catalysed by 2-keto-4-pentenoate hydratase: mhpD (DM40_5002).
4-Hydroxy-2-oxopentanoate => Pyruvate + Acetaldehyde. Acetaldehyde + Pyruvate <=> 4-Hydroxy-2-oxopentanoate (R00750, EC 4.1.3.39). Catalysed by 4-hydroxy 2-oxovalerate aldolase: dmpG (DM40_5000).
Acetaldehyde => Acetyl-CoA. Acetaldehyde + CoA + NAD+ <=> Acetyl-CoA + NADH + H+ (R00228, EC 1.2.1.10). Catalysed by acetaldehyde dehydrogenase: DM40_5001.
2-Hydroxymuconate <=> gamma-Oxalocrotonate (R03966, EC 5.3.2.6). Catalysed by 4-oxalocrotonate tautomerase: DM40_3864, dmpI (DM40_4654), dmpI (DM40_5604).
